One subsystem of AGORA2 Staphylococcus aureus RF122, a genome-scale metabolic model of Staphylococcus aureus RF122, version 2.01: 17 reactions and 17 genes.

1. ATP phosphoribosyltransferase, EC 2.4.2.17
   ATP + 5-Phospho-alpha-D-ribose 1-diphosphate -> Diphosphate + 1-(5-Phosphoribosyl)-ATP  (cytosol)
   Genes: 273036.3.2479_1.peg or 273036.3.2480_2.peg
   MetaNetX MNXR68424

2. phosphoribosyl-ATP pyrophosphatase, EC 3.6.1.31
   H2O + 1-(5-Phosphoribosyl)-ATP -> H+ + Diphosphate + 1-(5-Phosphoribosyl)-AMP  (cytosol)
   Genes: 273036.3.2473_5_4.peg
   MetaNetX MNXR4426

3. phosphoribosyl-AMP cyclohydrolase, EC 3.5.4.19
   H2O + 1-(5-Phosphoribosyl)-AMP -> 1-(5-Phosphoribosyl)-5-[(5-phosphoribosylamino)methylideneamino]imidazole-4-carboxamide  (cytosol)
   Genes: 273036.3.2473_5_4.peg
   MetaNetX MNXR4424

4. 1-(5-phosphoribosyl)-5-[(5-phosphoribosylamino)methylideneamino)imidazole-4-carboxamide isomerase, EC 5.3.1.16
   1-(5-Phosphoribosyl)-5-[(5-phosphoribosylamino)methylideneamino]imidazole-4-carboxamide <-> 5-[(5-phospho-1-deoxyribulos-1-ylamino)methylideneamino]-1-(5-phosphoribosyl)imidazole-4-carboxamide  (cytosol)
   Genes: 273036.3.2475_6.peg
   MetaNetX MNXR4439

5. Imidazole-glycerol-3-phosphate synthase, EC 2.4.2.-
   L-glutamine + 5-[(5-phospho-1-deoxyribulos-1-ylamino)methylideneamino]-1-(5-phosphoribosyl)imidazole-4-carboxamide -> 5-Amino-1-(5-Phospho-D-ribosyl)imidazole-4-carboxamide + D-erythro-1-(Imidazol-4-yl)glycerol 3-phosphate + L-glutamate + H+  (cytosol)
   Genes: 273036.3.2476_7.peg
   MetaNetX MNXR31741

6. imidazoleglycerol-phosphate dehydratase, EC 4.2.1.19
   D-erythro-1-(Imidazol-4-yl)glycerol 3-phosphate -> H2O + 3-(Imidazol-4-yl)-2-oxopropyl phosphate  (cytosol)
   Genes: 273036.3.2477_8.peg
   MetaNetX MNXR3090

7. Histidinol-phosphate aminotransferase (EC 2.6.1.9)
   2-Oxoglutarate + L-Histidinol phosphate <-> L-glutamate + 3-(Imidazol-4-yl)-2-oxopropyl phosphate  (cytosol)
   Genes: SAB_RS13790 and SAB_RS03655
   MetaNetX MNXR31722

8. histidinol-phosphatase, EC 3.1.3.15
   H2O + L-Histidinol phosphate -> L-Histidinol + phosphate  (cytosol)
   MetaNetX MNXR2969

9. histidinol dehydrogenase, EC 1.1.1.23
   H2O + L-Histidinol + 2 NAD+ -> 3 H+ + L-histidine + 2 NADH  (cytosol)
   Genes: 273036.3.2478_15.peg
   MetaNetX MNXR2968

10. Histidase, EC 4.3.1.3
   L-histidine -> Ammonium + Urocanate  (cytosol)
   Genes: SAB_RS00040
   MetaNetX MNXR83116

11. Urocanase, EC 4.2.1.49
   H2O + Urocanate -> 4-Imidazolone-5-propanoate  (cytosol)
   Genes: SAB_RS11960
   KEGG R02914; MetaNetX MNXR105150

12. Imidazolonepropionase, EC 3.5.2.7
   4-Imidazolone-5-propanoate + H2O -> N-Formimidoyl-L-glutamate + H+  (cytosol)
   Genes: SAB_RS11955
   Rhea 23663; KEGG R02288; MetaNetX MNXR100896

13. formimidoylglutamase, EC 3.5.3.8
   N-Formimidoyl-L-glutamate + H2O + H+ -> Formamide + L-glutamate  (cytosol)
   Genes: SAB_RS11975
   MetaNetX MNXR33152

14. L-histidinol:NAD+ oxidoreductase
   L-Histidinol + NAD+ <-> H+ + L-Histidinal + NADH  (cytosol)
   Genes: SAB_RS13800
   MetaNetX MNXR58251

15. L-histidinal:NAD+ oxidoreductase
   H2O + L-Histidinal + NAD+ -> 2 H+ + L-histidine + NADH  (cytosol)
   Genes: SAB_RS13800
   MetaNetX MNXR59227

16. Imidazole Acetaldeyde Dehydrogenase, EC 1.2.1.3
   H2O + imidazole-4-acetaldehyde + NAD+ -> 2 H+ + imidazol-4-ylacetate + NADH  (cytosol)
   Genes: SAB_RS10865 or SAB_RS10080
   Rhea 31062; KEGG R04065; MetaNetX MNXR95745

17. iad[c] amidohydrolase, EC 3.5.1.4
   H2O + Indole-3-acetamide -> indole-3-acetate + Ammonium  (cytosol)
   Genes: SAB_RS10365
   MetaNetX MNXR81679

Genes: 273036.3.2479_1.peg, 273036.3.2480_2.peg, SAB_RS11975, SAB_RS00040, 273036.3.2478_15.peg, SAB_RS13800, SAB_RS13790, SAB_RS03655, 273036.3.2476_7.peg, 273036.3.2477_8.peg, SAB_RS10865, SAB_RS10080, SAB_RS10365, SAB_RS11955, 273036.3.2473_5_4.peg, 273036.3.2475_6.peg, SAB_RS11960

Subsystem: Histidine metabolism